iCN718 strain model 1096995.4: TCA cycle
Organism: Acinetobacter baumannii strain 1096995.4
11 reactions and 17 genes.

- Acetyl-CoA + H2O + Oxaloacetate → Citrate + CoA + H+ in the cytosol. Citrate synthase (EC 2.3.3.1, 2.3.3.16, 2.3.3.3), encoded by ABAYE0773.
- Citrate ⇌ Isocitrate in the cytosol. Aconitate hydratase (EC 4.2.1.3), encoded by ABAYE1432 or ABAYE3228 or ABAYE3791.
- Isocitrate + NADP+ → 2-Oxoglutarate + CO2 + NADPH in the cytosol. Isocitrate dehydrogenase (NADP) (EC 1.1.1.42), encoded by ABAYE0980 or ABAYE0982.
- 2-Oxoglutarate + H+ + Lipoamide C8H15NOS2 → CO2 + S Succinyldihydrolipoamide C12H20NO4S2 in the cytosol. Oxoglutarate dehydrogenase (lipoamide) (EC 1.2.4.2), encoded by ABAYE0780.
- CoA + S Succinyldihydrolipoamide C12H20NO4S2 → Dihydrolipoamide C8H17NOS2 + Succinyl-CoA in the cytosol. Oxoglutarate dehydrogenase (dihydrolipoamide S-succinyltransferase) (EC 2.3.1.61), encoded by ABAYE0781.
- ATP C10H12N5O13P3 + CoA + Succinate ⇌ ADP C10H12N5O10P2 + Phosphate + Succinyl-CoA in the cytosol. Succinyl-CoA synthetase (ADP-forming) (EC 6.2.1.5), encoded by ABAYE0783 and ABAYE0784.
- FAD + Succinate → FADH2 + Fumarate in the cytosol. Succinate dehydrogenase (EC 1.3.5.1), encoded by ABAYE0774 and ABAYE0775 and ABAYE0776 and sdhB.
- Fumarate + Menaquinol 8 → Menaquinone 8 + Succinate in the cytosol. Fumarate reductase, encoded by ABAYE0774 and ABAYE0775 and ABAYE0776 and sdhB.
- 2-Demethylmenaquinol 8 + Fumarate → 2-Demethylmenaquinone 8 + Succinate in the cytosol. Fumarate reductase (EC 1.3.99.1), encoded by ABAYE0774 and ABAYE0775 and ABAYE0776 and sdhB.
- Fumarate + H2O ⇌ L-Malate in the cytosol. Fumarase (EC 4.2.1.2), encoded by ABAYE1563 or ABAYE3284.
- L-Malate + NAD+ ⇌ H+ + NADH + Oxaloacetate in the cytosol. Malate dehydrogenase (EC 1.1.1.299, 1.1.1.37), encoded by ABAYE0465.

Genes: ABAYE0773, ABAYE1432, ABAYE3228, ABAYE3791, ABAYE0980, ABAYE0982, ABAYE0780, ABAYE0781, ABAYE0783, ABAYE0784, ABAYE0774, ABAYE0775, ABAYE0776, sdhB, ABAYE1563, ABAYE3284, ABAYE0465